MGYG000309618.gff (ParkinsonLab/ChickenGIT_modeling): arsenate detoxification I
Organism: an organism or community that the file does not name
3 reactions and 3 genes.

1. ATP phosphohydrolase (protein-secreting) (rxn00062_c0), EC 7.6.2.2, 3.6.3.44
   H2O + ATP -> ADP + Phosphate + H+  (cytosol)
   Genes: MGYG000309618_2_93696_91969
   KEGG R00086; MetaNetX MNXR96131

2. phosphate-transporting ATPase (rxn05145_c0), EC 3.6.3.27, 3.A.1.7.-, 7.3.2.1
   H2O [cytosol] + ATP [cytosol] + Phosphate [extracellular space] -> ADP [cytosol] + 2 Phosphate [cytosol] + H+ [cytosol]
   Genes: MGYG000309618_1_127517_126552
   MetaNetX MNXR102870

3. ATP phosphohydrolase (ferric-ion-transporting) (rxn05195_c0), EC 3.6.3.30, 7.2.2.e
   H2O [cytosol] + ATP [cytosol] + fe3 [extracellular space] -> ADP [cytosol] + Phosphate [cytosol] + H+ [cytosol] + fe3 [cytosol]
   Genes: MGYG000309618_46_1986_91
   MetaNetX MNXR99525

Genes: MGYG000309618_2_93696_91969, MGYG000309618_1_127517_126552, MGYG000309618_46_1986_91